Path2Models BMID000000141852: Taurine and hypotaurine metabolism
Organism: Blattabacterium sp. (Cryptocercus punctulatus) str. Cpu
1 reaction and 2 genes.
The model assigns no subsystems; reactions are grouped by the KEGG pathway of their KEGG reaction, so a group may be only a fragment of its pathway. Arrows are two-way because the pipeline did not curate directions.

1. L-glutamate:NAD+ oxidoreductase (deaminating) (MNXR32818_i), EC 1.4.1.2, 1.4.1.3, 1.4.1.4
   H2O + NAD(+) + L-glutamate ⇌ H(+) + NADH(2-) + NH4(+) + 2-oxoglutarate  (intracellular)
   Genes: BLBCPU_112 or BLBCPU_335

Genes: BLBCPU_112, BLBCPU_335